# DNA replication - Vibrio cholerae O1 El Tor MS6
KEGG pathway vcs03030
Organism: Vibrio cholerae O1 El Tor MS6 (Prokaryotes > Bacteria > other Gammaproteobacteria > Vibrio)
The steps and any description are KEGG's general ones. This genome's genes are matched to them by orthology.
Class: Genetic Information Processing > Replication and repair

[Genes]
* MS6_0161: hypothetical protein [K02342; EC 2.7.7.7]
* MS6_1071: DNA polymerase III epsilon subunit [K02342; EC 2.7.7.7]
* MS6_1980: DNA polymerase III epsilon subunit [K02342; EC 2.7.7.7]
* MS6_1991: DNA polymerase III alpha subunit [K02337; EC 2.7.7.7]
* MS6_0846: DNA polymerase III subunits gamma and tau [K02343; EC 2.7.7.7]
* MS6_1772: DNA polymerase III delta prime subunit [K02341; EC 2.7.7.7]
* MS6_0749: DNA polymerase III delta subunit [K02340; EC 2.7.7.7]
* MS6_0475: DNA polymerase III psi subunit [K02344; EC 2.7.7.7]
* MS6_2229: DNA polymerase III chi subunit [K02339; EC 2.7.7.7]
* MS6_2603: DNA polymerase III beta subunit [K02338; EC 2.7.7.7]
* MS6_0227: replicative DNA helicase [K02314; EC 5.6.2.3]
* MS6_0343: DNA primase [K02316; EC 2.7.7.101]
* MS6_0251: single-stranded DNA-binding protein [K03111]
* MS6_1981: ribonuclease HI [K03469; EC 3.1.26.4]
* MS6_1992: ribonuclease HII [K03470; EC 3.1.26.4]
* MS6_2514: DNA polymerase I [K02335; EC 2.7.7.7]
* MS6_0765: DNA ligase [K01972; EC 6.5.1.2]
